Glycolysis and Gluconeogenesis in Treponema pallidum subsp. pallidum str. Nichols
Subsystem of Treponema_pallidum_subsp._pallidum_str._Nichols_SEED_model (yw595/SEED), a genome-scale metabolic model of Treponema pallidum subsp. pallidum str. Nichols. It holds 5 reactions and 6 genes.
The model file names no subsystems; reactions are grouped by the subsystem or pathway that their identifiers have in BiGG, VMH, KEGG or MetaCyc, so a group may be only a fragment of its pathway.

- NAD + Phosphate + Glyceraldehyde3-phosphate <=> NADH + 1,3-Bisphospho-D-glycerate in the cytosol. D-Glyceraldehyde-3-phosphate:NAD+ oxidoreductase(phosphorylating) (EC 1.2.1.13), encoded by peg.839.
- ATP + H+ + 3-Phosphoglycerate <=> ADP + 1,3-Bisphospho-D-glycerate in the cytosol. ATP:3-phospho-D-glycerate 1-phosphotransferase (EC 2.7.2.3), encoded by peg.536.
- 2-Phospho-D-glycerate <=> 3-Phosphoglycerate in the cytosol. 2-Phospho-D-glycerate 2,3-phosphomutase (EC 5.4.2.4), encoded by peg.166.
- 2-Phospho-D-glycerate <=> H2O + Phosphoenolpyruvate in the cytosol. 2-Phospho-D-glycerate hydro-lyase (EC 4.2.1.11), encoded by peg.812.
- PPi + D-fructose-6-phosphate <=> Phosphate + H+ + D-fructose-1,6-bisphosphate in the cytosol. Pyrophosphate:D-fructose-6-phosphate 1-phosphotransferase (EC 2.7.1.90), encoded by (peg.107) or (peg.540).

Genes: peg.839, peg.166, peg.536, peg.812, peg.107, peg.540